SRR9274755.asm1 (Gibbons-Lab/2021_microbiome_course_data): Transport, Outer Membrane
Organism: an organism or community that the file does not name
38 reactions and 9 genes.
The model file names no subsystems; reactions are grouped by the subsystem or pathway that their identifiers have in BiGG, VMH, KEGG or MetaCyc, so a group may be only a fragment of its pathway.

1. 1,4-alpha-D-glucan transport via diffusion (extracellular to periplasm) irreversible (14GLUCANtexi), EC 2.4.1.161
   1,4-alpha-D-glucan [extracellular space] → 1,4-alpha-D-glucan [periplasm]
   MetaNetX MNXR94694

2. 2 5 diketo D gluconate transport via diffusion  extracellular to periplasm (25DKGLCNtex)
   2,5-diketo-D-gluconate [extracellular space] ⇌ 2,5-diketo-D-gluconate [periplasm]

3. 3-methylbutanoic acid transport via diffusion (extracellular to periplasm) (3MBtex)
   3-Methylbutanoic acid [extracellular space] ⇌ 3-Methylbutanoic acid [periplasm]
   Genes: k141_100_84
   MetaNetX MNXR94918

4. 4-Hydroxybenzoate transport (extracellular) (4HBZtex)
   4-Hydroxybenzoate [extracellular space] ⇌ 4-Hydroxybenzoate [periplasm]
   Genes: k141_100_84
   MetaNetX MNXR95013

5. Ampicilin transport  extracellular (APCtex)
   Ampicillin [extracellular space] ⇌ Ampicillin [periplasm]

6. Arsenate transporter (extracellular to periplasm) (ASO4tex)
   Arsenate [extracellular space] ⇌ Arsenate [periplasm]
   Genes: k141_100_84
   MetaNetX MNXR96076

7. Benzoate transport via diffusion (extracellular to periplasm) (BZtex)
   Benzoate [extracellular space] ⇌ Benzoate [periplasm]
   Genes: k141_100_84
   Rhea 32811, 32812; MetaNetX MNXR96370

8. L Carnosine transport via diffusion  extracellular to periplasm (CARNtex)
   L-Carnosine [extracellular space] ⇌ L-Carnosine [periplasm]

9. Chloramphenicol transport via TolC system (CMtpp)
   Chloramphenicol [periplasm] + H+ [periplasm] → Chloramphenicol [extracellular space] + H+ [cytosol]
   Genes: k141_56_81 or (k141_3_15 and k141_88_23) or (k141_3_15 and k141_93_24) or (k141_3_15 and k141_93_24 and k141_93_25)
   MetaNetX MNXR96809

10. Co transport via diffusion (extracellular to periplasm) (COt_1)
   Carbon monoxide [extracellular space] ⇌ Carbon monoxide [periplasm]
   Genes: none (spontaneous)
   MetaNetX MNXR96863

11. Cromate transport via diffusion (extracellular to periplasm) (CRO4tex)
   Chromate [extracellular space] ⇌ Chromate [periplasm]
   Genes: k141_100_84
   Rhea 32819, 32820; MetaNetX MNXR96914

12. Deoxyadenosine transport via diffusion (extracellular to periplasm) (DADNtex)
   Deoxyadenosine [extracellular space] ⇌ Deoxyadenosine [periplasm]
   MetaNetX MNXR97081

13. Deoxycytidine transport via diffusion (extracellular to periplasm) (DCYTtex)
   Deoxycytidine [extracellular space] ⇌ Deoxycytidine [periplasm]
   MetaNetX MNXR97208

14. Doxorubicin transport via TolC system (DOXRBCNtpp)
   Doxorubicin [periplasm] + H+ [periplasm] → Doxorubicin [extracellular space] + H+ [cytosol]
   Genes: (k141_3_15 and k141_88_23) or (k141_3_15 and k141_93_24)
   MetaNetX MNXR97761

15. Deoxyuridine transport via diffusion (extracellular to periplasm) (DURItex)
   Deoxyuridine [extracellular space] ⇌ Deoxyuridine [periplasm]
   MetaNetX MNXR97819

16. Ferric-dicitrate transport via ton system (extracellular) (FE3DCITtonex)
   Fe(III)dicitrate [extracellular space] + H+ [periplasm] → Fe(III)dicitrate [periplasm] + H+ [cytosol]
   Genes: k141_112_195
   MetaNetX MNXR99509

17. Fe-enterobactin transport via ton system (extracellular) (FEENTERtonex)
   Fe-enterobactin [extracellular space] + H+ [periplasm] → Fe-enterobactin [periplasm] + H+ [cytosol]
   Genes: k141_63_6
   MetaNetX MNXR99549

18. Fusidic acid transport via TolC system (FUSAtpp)
   Fusidic acid [periplasm] + H+ [periplasm] → Fusidic acid [extracellular space] + H+ [cytosol]
   Genes: (k141_3_15 and k141_88_23) or (k141_3_15 and k141_93_24)
   MetaNetX MNXR99718

19. Guanine transport via diffusion (extracellular to periplasm) (GUAtex)
   Guanine [extracellular space] ⇌ Guanine [periplasm]
   Genes: k141_100_84
   MetaNetX MNXR100465

20. Inosine transport via diffusion (extracellular to periplasm) (INStex)
   Inosine [extracellular space] ⇌ Inosine [periplasm]
   MetaNetX MNXR100849

21. Cytosine transport in via diffusion (MCSNtex)
   5-Methylcytosine [extracellular space] ⇌ 5-Methylcytosine [periplasm]

22. 1-O-methyl-Beta-D-glucuronate via diffusion (extracellular) (METGLCURtex)
   1-O-methyl-Beta-D-glucuronate [extracellular space] ⇌ 1-O-methyl-Beta-D-glucuronate [periplasm]

23. M xylene  outer membrane porin transport (M_Xylt1)
   M-Xylene [extracellular space] ⇌ M-Xylene [periplasm]
   MetaNetX MNXR101794

24. Nitrogen exchange, diffusion (extra-organism to periplasm) (N2tex)
   Nitrogen [extracellular space] ⇌ Nitrogen [periplasm]
   Genes: k141_100_84
   MetaNetX MNXR101799

25. Oxalate:Formate antiporter (extracellular to periplasm) (OXFOtex)
   Oxalate [extracellular space] ⇌ Oxalate [periplasm]
   Genes: k141_100_84
   MetaNetX MNXR102238

26. Propanol transport via diffusion (extracellular to periplasm) (PPOHtex)
   1-Propanol [extracellular space] ⇌ 1-Propanol [periplasm]
   Genes: k141_100_84
   MetaNetX MNXR103125

27. Pentanoate transport via diffusion (extracellular to periplasm) (PTAtex)
   Pentanoate [extracellular space] ⇌ Pentanoate [periplasm]
   Genes: k141_100_84
   MetaNetX MNXR103320

28. P xylene  outer membrane porin transport (P_Xylt1)
   P-methyltoluene [extracellular space] ⇌ P-methyltoluene [periplasm]
   MetaNetX MNXR103388

29. Salmochelin S4 Fe III transport via ton system extracellular (SALCHS4FEtonex)
   H+ [periplasm] + Salmochelin-S4-Fe-III [extracellular space] → H+ [cytosol] + Salmochelin-S4-Fe-III [periplasm]
   Genes: k141_100_77 or k141_63_6
   MetaNetX MNXR104258

30. Siroheme ton dependend transport system  extracellular to periplasm (SHEMEtonex)
   H+ [periplasm] + Siroheme [extracellular space] → H+ [cytosol] + Siroheme [periplasm]
   Genes: k141_112_195

31. Trinitrotoluene transport via diffusion  extracellular to periplasm  irreversible (TNTtex)
   2 4 6 Trinitrotoluene [extracellular space] → 2 4 6 Trinitrotoluene [periplasm]

32. Toluene  outer membrane porin transport (TOLtex)
   Toluene [extracellular space] ⇌ Toluene [periplasm]
   Genes: k141_100_84
   MetaNetX MNXR104917

33. Tetracycline transport via TolC system (TTRCYCtpp)
   H+ [periplasm] + Tetracycline [periplasm] → H+ [cytosol] + Tetracycline [extracellular space]
   Genes: k141_56_81 or (k141_3_15 and k141_88_23) or (k141_3_15 and k141_93_24) or (k141_3_15 and k141_93_24 and k141_93_25)
   MetaNetX MNXR104977

34. Uridine transport via diffusion (extracellular to periplasm) (URItex)
   Uridine [extracellular space] ⇌ Uridine [periplasm]
   MetaNetX MNXR105165

35. Novobiocin transport via diffusion (extracellular to periplasm) (NOVBCNtex)
   Novobiocin [extracellular space] ⇌ Novobiocin [periplasm]
   Genes: none (spontaneous)
   Rhea 35175, 35176; MetaNetX MNXR102008

36. Novobiocin transport via TolC system (NOVBCNtpp)
   H+ [periplasm] + Novobiocin [periplasm] → H+ [cytosol] + Novobiocin [extracellular space]
   Genes: (k141_3_15 and k141_88_23) or (k141_3_15 and k141_93_24)
   MetaNetX MNXR102009

37. Protoheme transport irreversible out via diffusion (periplasm to extracellular) (PHEMEtiex)
   Protoheme [periplasm] → Protoheme [extracellular space]
   MetaNetX MNXR102625

38. Heme ton dependend transport system  extracellular to periplasm (PHEMEtonex)
   H+ [periplasm] + Protoheme [extracellular space] → H+ [cytosol] + Protoheme [periplasm]
   Genes: k141_112_195